Genome-scale model of Yarrowia lipolytica W29 (yhong075-sketch/iyali26_gem): Folate biosynthesis
Organism: Yarrowia lipolytica
13 reactions and 9 genes.

1. 4-amino-4-deoxychorismate synthase, EC 2.6.1.85, 6.3.5.8
   chorismate + L-glutamine → L-glutamate + 4-amino-4-deoxychorismate  (cytoplasm)
   Genes: COBRAProtein49
   Rhea 11672, 11673; KEGG R01716; MetaNetX MNXR95440

2. 4-aminobenzoate synthase, EC 4.1.3.38
   4-amino-4-deoxychorismate → pyruvate + 4-aminobenzoate  (cytoplasm)
   Genes: YALI1_D20061g
   Rhea 16201, 16202; KEGG R05553; MetaNetX MNXR95436

3. dihydrofolate synthase, EC 6.3.2.17, 6.3.2.12
   L-glutamate + ATP + 7,8-dihydropteroate → H+_p+1 + phosphate + ADP + dihydrofolic acid  (cytoplasm)
   Genes: COBRAProtein277 or COBRAProtein278
   Rhea 23584, 23585; KEGG R02237; MetaNetX MNXR140043

4. dihydrofolate reductase, EC 1.5.1.3
   3 H+_p+1 + NADPH + dihydrofolic acid → NADP(+)_C21H28N7O17P3 + THF  (cytoplasm)
   Genes: YALI1_C17947g
   Rhea 15009, 15010; KEGG R00939; MetaNetX MNXR190914

5. tetrahydrofolate:L-glutamate gamma-ligase (ADP-forming), EC 6.3.2.17
   L-glutamate + ATP + THF ⇌ phosphate + ADP + 5,6,7,8-tetrahydrofolyl-L-glutamic acid  (cytoplasm)
   Genes: COBRAProtein277 or COBRAProtein278
   KEGG R00942; MetaNetX MNXR143412

6. dihydroneopterin aldolase, EC 4.1.2.25
   7,8-dihydroneopterin → 2-amino-6-(hydroxymethyl)-7,8-dihydropteridin-4-ol + glycolaldehyde  (mitochondria)
   Genes: YALI1_A03069g
   MetaNetX MNXR142504

7. 2-amino-4-hydroxy-6-hydroxymethyldihydropteridine diphosphokinase, EC 2.7.6.3
   2-amino-6-(hydroxymethyl)-7,8-dihydropteridin-4-ol + ATP → (2-amino-4-hydroxy-7,8-dihydropteridin-6-yl)methyl trihydrogen diphosphate + AMP  (mitochondria)
   Genes: YALI1_A03069g
   MetaNetX MNXR142505

8. dihydropteroate synthase, EC 2.5.1.15, 2.5.1.-
   (2-amino-4-hydroxy-7,8-dihydropteridin-6-yl)methyl trihydrogen diphosphate + 4-aminobenzoate → diphosphate + 7,8-dihydropteroate + H+_p+1  (mitochondria)
   Genes: YALI1_A03069g
   Rhea 30887, 30888; KEGG R03066; MetaNetX MNXR140386

9. dihydrofolate reductase, EC 1.5.1.3
   3 H+_p+1 + NADPH + dihydrofolic acid → THF + NADP(+)_C21H28N7O17P3  (mitochondria)
   Genes: YALI1_C17947g
   Rhea 15009, 15010; KEGG R00939; MetaNetX MNXR190914

10. dihydropteroate synthase, EC 2.5.1.15, 2.5.1.-
   2-amino-6-(hydroxymethyl)-7,8-dihydropteridin-4-ol + 4-aminobenzoate → H2O + 7,8-dihydropteroate + H+_p+1  (mitochondria)
   Genes: YALI1_A03069g
   Rhea 30887, 30888; KEGG R03066; MetaNetX MNXR140386

11. dihydroneopterin monophosphate dephosphorylase, EC 3.6.1.-, 3.6.-.-
   H2O + 7,8-dihydroneopterin 3'-phosphate → phosphate + 7,8-dihydroneopterin  (cytoplasm)
   Genes: COBRAProtein279
   MetaNetX MNXR151449

12. GTP cyclohydrolase I, EC 3.5.4.16
   H2O + GTP → formate + 7,8-dihydroneopterin 3'-triphosphate  (cytoplasm)
   Genes: YALI1_A10254g
   MetaNetX MNXR180469

13. alkaline phosphatase (dihydroneopterin), EC 3.1.3.1
   3 H2O + 7,8-dihydroneopterin 3'-triphosphate → 3 phosphate + 7,8-dihydroneopterin  (cytoplasm)
   Genes: YALI1_F22321g
   MetaNetX MNXR151842

Genes: YALI1_A03069g, COBRAProtein49, YALI1_D20061g, YALI1_F22321g, YALI1_C17947g, COBRAProtein277, COBRAProtein278, COBRAProtein279, YALI1_A10254g